Path2Models BMID000000141322: Isoquinoline alkaloid biosynthesis
Organism: Rickettsia australis (strain Cutlack)
2 reactions and 1 gene.
The model assigns no subsystems; reactions are grouped by the KEGG pathway of their KEGG reaction, so a group may be only a fragment of its pathway. Arrows are two-way because the pipeline did not curate directions.

reaction | equation | compartment | EC | gene rule | PMID
MNXR32524_i: L-tyrosine:2-oxoglutarate aminotransferase | 2-oxoglutarate + L-tyrosine zwitterion <=> 3-(4-hydroxyphenyl)pyruvate + L-glutamate | intracellular | 2.6.1.1, 2.6.1.5, 2.6.1.57, 2.6.1.9 | MC5_00845 | -
MNXR14134_i: L-Tyrosine:oxygen oxidoreductase (deaminating) | H(+) + H2O + dioxygen + L-tyrosine zwitterion <=> H(+) + NH4(+) + 3-(4-hydroxyphenyl)pyruvate + hydrogen peroxide | intracellular | 1.4.3.2 | MC5_00845 | -